A KEGG organism pathway
Organism: Corynebacterium ulcerans 210932 (Prokaryotes > Bacteria > Actinomycetota > Corynebacterium)
Genes are placed on KEGG's reference pathway by orthology. The organism may not use every step.

Reactions:
* 1-Hydroxymethylnaphthalene => 1-Naphthaldehyde. 1-Hydroxymethylnaphthalene + NAD+ <=> 1-Naphthaldehyde + NADH + H+ (R06917, EC 1.1.1.1). Catalysed by alcohol dehydrogenase, propanol-preferring: adhA (Cul210932_2102).
* (2-Naphthyl)methanol => 2-Naphthaldehyde. (2-Naphthyl)methanol + NAD+ <=> 2-Naphthaldehyde + NADH + H+ (R06927, EC 1.1.1.1). Catalysed by alcohol dehydrogenase, propanol-preferring: adhA.

The pathway described above: Naphthalene degradation - Corynebacterium ulcerans 210932
KEGG pathway cun00626
Class: Metabolism > Xenobiotics biodegradation and metabolism
